Phosphonate and phosphinate metabolism in Pseudomonas aeruginosa
Subsystem of Pseudomonas_aeruginosa_H47921_SEED_model (liaochen1988/Source_code_for_Pseudomonas_Metabolomics_Paper), a genome-scale metabolic model of Pseudomonas aeruginosa. It holds 3 reactions and 4 genes.
The model file names no subsystems; reactions are grouped by the subsystem or pathway that their identifiers have in BiGG, VMH, KEGG or MetaCyc, so a group may be only a fragment of its pathway.

1. CTP:ethanolamine-phosphate cytidylyltransferase (rxn02961_c0), EC 2.7.7.14
   CTP + Ciliatine ⇌ PPi + H+ + CMPciliatine  (cytosol_0)
   Genes: fig|287.6621.peg.1068 or fig|287.6621.peg.5740

2. (2-Aminoethyl)phosphonate:pyruvate aminotransferase (rxn02900_c0), EC 2.6.1.37
   Pyruvate + Ciliatine ⇌ L-Alanine + Phosphonoacetaldehyde  (cytosol_0)
   Genes: fig|287.6621.peg.4271

3. 2-Phosphonoacetaldehyde phosphonohydrolase (rxn00537_c0), EC 3.11.1.1
   H2O + Phosphonoacetaldehyde → Phosphate + H+ + Acetaldehyde  (cytosol_0)
   Genes: fig|287.6621.peg.4270